One subsystem of AGORA2 Escherichia coli 179550, a genome-scale metabolic model of Escherichia coli 179550, version 2.01: 5 reactions and 2 genes.

1. GD1b synthase
   CMP-N-acetyl-beta-neuraminate(2-) + ganglioside GM1 <-> CMP + GD1b + H+  (cytosol)
   Genes: EC179550_RS04450

2. GD2 synthase
   N-Acetyl-D-galactosaminyl-1,4-beta-N-acetylneuraminyl-2,3-alpha-D- galactosyl-1,4-beta-D-glucosylceramide + CMP-N-acetyl-beta-neuraminate(2-) <-> CMP + GD2 + H+  (cytosol)
   Genes: EC179550_RS04450

3. GQ1 synthase
   CMP-N-acetyl-beta-neuraminate(2-) + GT1a <-> CMP + GQ1 + H+  (cytosol)
   Genes: EC179550_RS04450

4. GT1b synthase
   CMP-N-acetyl-beta-neuraminate(2-) + N-acetylneuraminosyl-D-galactosyl-N-acetyl-D-galactosaminyl-(N-acetylneuraminosyl)-D-galactosyl-D-glucosylceramide dianion <-> CMP + GT1b + H+  (cytosol)
   Genes: EC179550_RS04450

5. Sialidase, Cytosol (Neu2)
   GT1b + H2O -> N-acetylneuraminate + GD1b  (cytosol)
   Genes: WP_001388062.1

Subsystem: O-glycan degradation